Path2Models BMID000000140775: Peptidoglycan biosynthesis
Organism: Clostridium difficile (strain CD196)
15 reactions and 22 genes.
The model assigns no subsystems; reactions are grouped by the KEGG pathway of their KEGG reaction, so a group may be only a fragment of its pathway. Arrows are two-way because the pipeline did not curate directions.

1. UDP-N-acetylmuramoyl-L-alanyl-D-glutamyl-meso-2,6-diaminoheptanedioate:D-alanyl-D-alanine ligase(ADP-forming), EC 6.3.2.10, 6.3.2.15
   H(+) + UDP-N-acetylmuramoyl-L-alanyl-D-glutamyl-6-carboxy-L-lysyl-D-alanyl-D-alanine + ADP + phosphate <-> UDP-N-acetylmuramoyl-L-alanyl-D-gamma-glutamyl-meso-2,6-diaminoheptanedioate(4-) + ATP + D-alanyl-D-alanine  (intracellular)
   Genes: CD196_2496 or MetaCyc_GJED_2583_MONOMER
   KEGG R04617

2. D-alanine:D-alanine ligase (ADP-forming), EC 6.3.2.4
   H(+) + D-alanyl-D-alanine + ADP + phosphate <-> 2 D-alanine zwitterion + ATP  (intracellular)
   Genes: CD196_1278 or MetaCyc_GJED_1363_MONOMER or MetaCyc_GJED_1634_MONOMER
   KEGG R01150

3. UDP-N-acetylmuramoyl-L-alanyl-D-glutamyl-L-lysine:alanyl-D-alanine ligase (ADP-forming), EC 6.3.2.10
   H(+) + ADP + UDP-N-acetyl-alpha-D-muramoyl-L-alanyl-gamma-D-glutamyl-L-lysyl-D-alanyl-D-alanine + phosphate <-> ATP + D-alanyl-D-alanine + UDP-N-acetylmuramoyl-L-alanyl-D-gamma-glutamyl-L-lysine(3-)  (intracellular)
   Genes: CD196_2496
   KEGG R04573

4. UDP-N-acetylmuramoyl-L-alanyl-D-glutamate:L-lysine gamma-ligase (ADP-forming), EC 6.3.2.7
   H(+) + ADP + UDP-N-acetylmuramoyl-L-alanyl-D-gamma-glutamyl-L-lysine(3-) + phosphate <-> ATP + L-lysinium(1+) + UDP-N-acetylmuramoyl-L-alanyl-D-glutamate(4-)  (intracellular)
   Genes: MetaCyc_GJED_2583_MONOMER
   KEGG R02786

5. UDP-N-acetylmuramoyl-L-alanyl-D-glutamate:(L)-meso-2,6-diaminoheptanedioate gamma-ligase (ADP-forming), EC 6.3.2.13
   H(+) + UDP-N-acetylmuramoyl-L-alanyl-D-gamma-glutamyl-meso-2,6-diaminoheptanedioate(4-) + ADP + phosphate <-> ATP + meso-2,6-diaminopimelic acid dizwitterion + UDP-N-acetylmuramoyl-L-alanyl-D-glutamate(4-)  (intracellular)
   Genes: CD196_2505 or MetaCyc_GJED_2592_MONOMER
   KEGG R02788

6. UDP-N-acetylmuramoyl-L-alanine:D-glutamate ligase(ADP-forming), EC 6.3.2.9
   H(+) + ADP + phosphate + UDP-N-acetylmuramoyl-L-alanyl-D-glutamate(4-) <-> UDP-N-acetylmuramoyl-L-alaninate(3-) + ATP + D-glutamate  (intracellular)
   Genes: CD196_2494 or MetaCyc_GJED_2581_MONOMER
   KEGG R02783

7. UDP-N-acetylmuramate:L-alanine ligase (ADP-forming), EC 6.3.2.8
   H(+) + UDP-N-acetylmuramoyl-L-alaninate(3-) + ADP + phosphate <-> ATP + L-alanine zwitterion + UDP-N-acetyl-alpha-D-muramate  (intracellular)
   Genes: CD196_3309 or MetaCyc_GJED_3403_MONOMER
   KEGG R03193

8. UDP-N-acetylmuramate:NADP+ oxidoreductase, EC 1.1.1.158
   H(+) + NADH(2-) + UDP-N-acetyl-3-O-(1-carboxylatovinyl)-alpha-D-glucosamine <-> UDP-N-acetyl-alpha-D-muramate + NAD(+)  (intracellular)
   Genes: CD196_3178
   KEGG R03191

9. UDP-N-acetylmuramate:NADP+ oxidoreductase, EC 1.1.1.158
   H(+) + UDP-N-acetyl-3-O-(1-carboxylatovinyl)-alpha-D-glucosamine + NADPH <-> NADP(+) + UDP-N-acetyl-alpha-D-muramate  (intracellular)
   Genes: CD196_3178 or MetaCyc_GJED_3269_MONOMER
   KEGG R03192

10. undecaprenyl-diphosphate phosphohydrolase, EC 3.6.1.27
   H2O + Undecaprenyl diphosphate <-> H(+) + ditrans,octacis-undecaprenyl phosphate + phosphate  (intracellular)
   Genes: CD196_1195 or CD196_2774
   KEGG R05627

11. UDPMurAc(oyl-L-Ala-D-gamma-Glu-L-Lys-D-Ala-D-Ala):undecaprenyl-phosphate phospho-N-acetylmuramoyl-pentapeptide-transferase, EC 2.7.8.13
   undecaprenyldiphosphonato-N-acetylmuramoyl-L-alanyl-D-gamma-glutamyl-L-lysyl-D-alanyl-D-alanine + UMP(2-) <-> UDP-N-acetyl-alpha-D-muramoyl-L-alanyl-gamma-D-glutamyl-L-lysyl-D-alanyl-D-alanine + ditrans,octacis-undecaprenyl phosphate  (intracellular)
   Genes: CD196_2495
   KEGG R05629

12. UDP-N-acetylmuramoyl-L-alanyl-gamma-D-glutamyl-meso-2,6-diaminopimeloyl-D-alanyl-D-alanine:undecaprenyl-phosphate phospho-N-acetylmuramoyl-pentapeptide-transferase, EC 2.7.8.13
   UDP-N-acetylmuramoyl-L-alanyl-D-glutamyl-6-carboxy-L-lysyl-D-alanyl-D-alanine + ditrans,octacis-undecaprenyl phosphate <-> N-acetylmuramoyl-L-alanyl-D-glutamyl-meso-2,6-diaminopimelyl-D-alanyl-D-alanine-diphosphoundecaprenol + UMP(2-)  (intracellular)
   Genes: CD196_2495 or MetaCyc_GJED_2582_MONOMER
   KEGG R05630

13. UDP-N-acetyl-D-glucosamine:undecaprenyl-diphospho-N-acetylmuramoyl-L-alanyl-gamma-D-glutamyl-meso-2,6-diaminopimeloyl-D-alanyl-D-alanine 4-beta-N-acetylglucosaminlytransferase, EC 2.4.1.227
   H(+) + N-acetylmuramoyl-L-alanyl-D-glutamyl-meso-2,6-diaminopimelyl-D-alanyl-D-alanine-diphosphoundecaprenyl-N-acetylglucosamine + UDP <-> N-acetylmuramoyl-L-alanyl-D-glutamyl-meso-2,6-diaminopimelyl-D-alanyl-D-alanine-diphosphoundecaprenol + UDP-N-acetyl-alpha-D-glucosamine(2-)  (intracellular)
   Genes: CD196_2492 or MetaCyc_GJED_2579_MONOMER or MetaCyc_GJED_2657_MONOMER
   KEGG R05032, R06174

14. Phosphoenolpyruvate:UDP-N-acetyl-D-glucosamine 1-carboxyvinyl-transferase, EC 2.5.1.7
   UDP-N-acetyl-alpha-D-glucosamine(2-) + phosphoenolpyruvate <-> UDP-N-acetyl-3-O-(1-carboxylatovinyl)-alpha-D-glucosamine + phosphate  (intracellular)
   Genes: CD196_0135 or MetaCyc_GJED_221_MONOMER
   KEGG R00660

15. UDP-N-acetyl-D-glucosamine:N-acetyl-alpha-D-muramyl(oyl-L-Ala-gamma-D-Glu-L-Lys-D-Ala-D-Ala)-diphosphoundecaprenol 4-beta-N-acetylglucosaminlytransferase, EC 2.4.1.227
   H(+) + undecaprenyldiphosphonato-N-acetyl-(N-acetylglucosaminyl)muramoyl-L-alanyl-gamma-D-glutamyl-L-lysyl-D-alanyl-D-alanine + UDP <-> undecaprenyldiphosphonato-N-acetylmuramoyl-L-alanyl-D-gamma-glutamyl-L-lysyl-D-alanyl-D-alanine + UDP-N-acetyl-alpha-D-glucosamine(2-)  (intracellular)
   Genes: CD196_2492 or MetaCyc_GJED_2579_MONOMER or MetaCyc_GJED_2657_MONOMER
   KEGG R05662, R06173